Transport, extracellular in an organism or community that the file does not name
Subsystem of bin48.mdl (vicru93/Community-scale-metabolic-modelling-in-AD), a genome-scale metabolic model of an organism or community that the file does not name. It holds 11 reactions and 10 genes.
The model file names no subsystems; reactions are grouped by the subsystem or pathway that their identifiers have in BiGG, VMH, KEGG or MetaCyc, so a group may be only a fragment of its pathway.

- H+ [extracellular space] + K+ [extracellular space] <-> H+ [cytosol] + K+ [cytosol]. potassium irreversible transport via proton symporter (EC 2.A.37.-.-), encoded by (bin48.fa_assembly.RAST.CDS.647 and bin48.fa_assembly.RAST.CDS.647_mRNA) or (bin48.fa_assembly.RAST.CDS.648_mRNA and bin48.fa_assembly.RAST.CDS.648).
- Phosphate [cytosol] + H+ [cytosol] -> Phosphate [extracellular space] + H+ [extracellular space]. Inorganic phosphate transporter (EC 2.A.20.-.-), encoded by bin48.fa_assembly.RAST.CDS.1075_mRNA and bin48.fa_assembly.RAST.CDS.1075.
- H+ [cytosol] + Na+ [extracellular space] <-> H+ [extracellular space] + Na+ [cytosol]. Proton sodium antiport, encoded by (bin48.fa_assembly.RAST.CDS.720 and bin48.fa_assembly.RAST.CDS.720_mRNA) or (bin48.fa_assembly.RAST.CDS.499 and bin48.fa_assembly.RAST.CDS.499_mRNA).
- NH3 [extracellular space] <-> NH3 [cytosol]. Ammonia transport via diffusion, no gene assigned.
- O2 [extracellular space] -> O2 [cytosol]. O2 transport via diffusion, no gene assigned.
- Methanol [extracellular space] <-> Methanol [cytosol]. Methanol diffusion, no gene assigned.
- Sulfite [cytosol] <-> Sulfite [extracellular space]. sulfite transport via diffusion (extracellular to periplasm), no gene assigned.
- S-Adenosyl-L-methionine [extracellular space] + H+ [extracellular space] -> S-Adenosyl-L-methionine [cytosol] + H+ [cytosol]. S-adenosylmethionine permease SAM3, no gene assigned.
- H+ [extracellular space] + Thiamin [extracellular space] -> Thiamin [cytosol] + H+ [cytosol]. Thiamine transporter, no gene assigned.
- H+ [extracellular space] + 5-Aminolevulinate [extracellular space] -> H+ [cytosol] + 5-Aminolevulinate [cytosol]. GABA-specific permease, no gene assigned.
- NADP [extracellular space] -> NADP [cytosol]. NADP transporter, no gene assigned.

Genes: bin48.fa_assembly.RAST.CDS.647, bin48.fa_assembly.RAST.CDS.647_mRNA, bin48.fa_assembly.RAST.CDS.648_mRNA, bin48.fa_assembly.RAST.CDS.648, bin48.fa_assembly.RAST.CDS.1075_mRNA, bin48.fa_assembly.RAST.CDS.1075, bin48.fa_assembly.RAST.CDS.720, bin48.fa_assembly.RAST.CDS.720_mRNA, bin48.fa_assembly.RAST.CDS.499, bin48.fa_assembly.RAST.CDS.499_mRNA